Path2Models BMID000000140269: Polyketide sugar unit biosynthesis
Organism: Pongo abelii
1 reaction and 1 gene.
The model assigns no subsystems; reactions are grouped by the KEGG pathway of their KEGG reaction, so a group may be only a fragment of its pathway. Arrows are two-way because the pipeline did not curate directions.

- H2O + dTDP-4-dehydro-6-deoxy-alpha-D-glucose ⇌ dTDP-alpha-D-glucose in the intracellular. dTDPglucose 4,6-hydro-lyase (EC 4.2.1.46), encoded by TGDS. KEGG R06513.